A KEGG organism pathway
Organism: Burkholderia sp. CCGE1001 (Prokaryotes > Bacteria > Betaproteobacteria > Burkholderia)
Genes are placed on KEGG's reference pathway by orthology. The organism may not use every step.

Reactions
- UDP-glucose => UDP-glucuronate. UDP-glucose + H2O + 2 NAD+ <=> UDP-glucuronate + 2 NADH + 2 H+ (R00286, EC 1.1.1.22). Catalysed by UDPglucose 6-dehydrogenase: BC1001_1658, BC1001_2627.
- L-Gulonate <=> L-Gulono-1,4-lactone. L-Gulono-1,4-lactone + H2O <=> L-Gulonate (R02933, EC 3.1.1.17). Catalysed by gluconolactonase: BC1001_0567, BC1001_4344, BC1001_4435.
- L-Galactose => L-Galactono-1,4-lactone. L-Galactose + NAD+ <=> L-Galactono-1,4-lactone + NADH + H+ (R07675, EC 1.1.1.122). Catalysed by D-threo-aldose 1-dehydrogenase: BC1001_4837.
- D-Glucuronolactone <=> D-Glucarate. D-Glucuronolactone + NAD+ + 2 H2O <=> D-Glucarate + NADH + H+ (R02957, EC 1.2.1.3). Catalysed by aldehyde dehydrogenase (NAD+): BC1001_0591, BC1001_0859, BC1001_1469, BC1001_4649, BC1001_5143, BC1001_5191, BC1001_5245.
- D-Glucarate <=> 5-Dehydro-4-deoxy-D-glucarate. D-Glucarate <=> 5-Dehydro-4-deoxy-D-glucarate + H2O (R02752, EC 4.2.1.40). Catalysed by glucarate dehydratase: BC1001_4547.
- 5-Dehydro-4-deoxy-D-glucarate <=> 2,5-Dioxopentanoate. 5-Dehydro-4-deoxy-D-glucarate <=> 2,5-Dioxopentanoate + H2O + CO2 (R02279, EC 4.2.1.41). Catalysed by 5-dehydro-4-deoxyglucarate dehydratase: BC1001_4546, BC1001_5598.
- 2,5-Dioxopentanoate <=> 2-Oxoglutarate. 2,5-Dioxopentanoate + NADP+ + H2O <=> 2-Oxoglutarate + NADPH + H+ (R00264, EC 1.2.1.26, 1.2.1.3). Catalysed by aldehyde dehydrogenase (NAD+): BC1001_0591, BC1001_0859, BC1001_1469, BC1001_4649, BC1001_5143, BC1001_5191, BC1001_5245; 2,5-dioxopentanoate dehydrogenase: BC1001_5595.
- 5-Dehydro-4-deoxy-D-glucarate <=> 2-Hydroxy-3-oxopropanoate + Pyruvate. 5-Dehydro-4-deoxy-D-glucarate <=> Pyruvate + 2-Hydroxy-3-oxopropanoate (R02754, EC 4.1.2.20). Catalysed by 2-dehydro-3-deoxyglucarate aldolase: BC1001_0061, BC1001_5594.
- 2-Hydroxy-3-oxopropanoate + Pyruvate <=> 2-Dehydro-3-deoxy-D-glucarate (R03277, EC 4.1.2.20). Catalysed by 2-dehydro-3-deoxyglucarate aldolase: BC1001_0061, BC1001_5594.
- D-Glucarate <=> 2-Dehydro-3-deoxy-D-glucarate. D-Glucarate <=> 2-Dehydro-3-deoxy-D-glucarate + H2O (R08056, EC 4.2.1.40). Catalysed by glucarate dehydratase: BC1001_4547.
- 2-Dehydro-3-deoxy-L-arabinonate <=> 2,5-Dioxopentanoate. 2-Dehydro-3-deoxy-L-arabinonate <=> 2,5-Dioxopentanoate + H2O (R02278, EC 4.2.1.43). Catalysed by 2-keto-3-deoxy-L-arabinonate dehydratase: BC1001_4105.
- D-Galacturonate => D-Galactaro-1,5-lactone. D-Galacturonate + NAD+ <=> D-Galactaro-1,5-lactone + NADH + H+ (R10841, EC 1.1.1.203). Catalysed by uronate dehydrogenase: BC1001_5589, BC1001_5600.
- L-Arabinono-1,4-lactone <=> L-Arabinonate. L-Arabinono-1,4-lactone + H2O <=> L-Arabinonate (R02526, EC 3.1.1.15). Catalysed by L-arabinonolactonase: BC1001_3047.
- L-Arabinonate <=> 2-Dehydro-3-deoxy-L-arabinonate. L-Arabinonate <=> 2-Dehydro-3-deoxy-L-arabinonate + H2O (R02522, EC 4.2.1.25). Catalysed by L-arabonate dehydrase: BC1001_3588.
- D-Galactarate <=> 5-Dehydro-4-deoxy-D-glucarate. D-Galactarate <=> 5-Dehydro-4-deoxy-D-glucarate + H2O (R05608, EC 4.2.1.42). Catalysed by galactarate dehydratase: BC1001_5599.

The pathway described above: Ascorbate and aldarate metabolism - Burkholderia sp. CCGE1001
KEGG pathway bug00053
Class: Metabolism > Carbohydrate metabolism
